Microbial metabolism in diverse environments - Methylomonas rapida
KEGG pathway mrp01120
Organism: Methylomonas rapida (Prokaryotes > Bacteria > other Gammaproteobacteria > Methylomonas)
The steps and any description are KEGG's general ones. This genome's genes are matched to them by orthology.
Only part of this genome's gene assignments is listed here.
Class: Pathway map

[Pentose phosphate pathway, oxidative phase, glucose-6P => ribulose-5P (module M00006, complete in this genome)]
1. beta-D-Glucose 6-phosphate <=> D-Glucono-1,5-lactone 6-phosphate. beta-D-Glucose 6-phosphate + NADP+ <=> D-Glucono-1,5-lactone 6-phosphate + NADPH + H+ (R02736, EC 1.1.1.363, 1.1.1.49). Catalysed by glucose-6-phosphate 1-dehydrogenase: zwf (NM686_016335), zwf (NM686_018980). Alternatively: beta-D-Glucose 6-phosphate + NAD+ <=> D-Glucono-1,5-lactone 6-phosphate + NADH + H+ (R10907, EC 1.1.1.363). Catalysed by glucose-6-phosphate 1-dehydrogenase: zwf.
2. D-Glucono-1,5-lactone 6-phosphate <=> 6-Phospho-D-gluconate. D-Glucono-1,5-lactone 6-phosphate + H2O <=> 6-Phospho-D-gluconate (R02035, EC 3.1.1.31). Catalysed by 6-phosphogluconolactonase: pgl (NM686_016340).
3. 6-Phospho-D-gluconate <=> D-Ribulose 5-phosphate. 6-Phospho-D-gluconate + NADP+ <=> D-Ribulose 5-phosphate + CO2 + NADPH + H+ (R01528, EC 1.1.1.44). Catalysed by 6-phosphogluconate dehydrogenase: gnd (NM686_016370). Alternatively: 6-Phospho-D-gluconate + NAD+ <=> D-Ribulose 5-phosphate + CO2 + NADH + H+ (R10221, EC 1.1.1.343). Catalysed by 6-phosphogluconate dehydrogenase: gnd.

[Pentose phosphate pathway, non-oxidative phase, fructose-6P => ribose-5P (module M00007, complete in this genome)]
1. D-Fructose 6-phosphate + D-Glyceraldehyde 3-phosphate <=> D-Erythrose 4-phosphate + D-Xylulose 5-phosphate (R01067, EC 2.2.1.1). Catalysed by transketolase: tkt (NM686_001845), tkt (NM686_019230).
2. D-Erythrose 4-phosphate + D-Fructose 6-phosphate <=> Sedoheptulose 7-phosphate + D-Glyceraldehyde 3-phosphate. Reaction R08575.
3. Sedoheptulose 7-phosphate + D-Glyceraldehyde 3-phosphate <=> D-Ribose 5-phosphate + D-Xylulose 5-phosphate (R01641, EC 2.2.1.1). Catalysed by transketolase: tkt.
4. D-Xylulose 5-phosphate <=> D-Ribulose 5-phosphate. D-Ribulose 5-phosphate <=> D-Xylulose 5-phosphate (R01529, EC 5.1.3.1). Catalysed by ribulose-phosphate 3-epimerase: rpe (NM686_016400).
5. D-Ribulose 5-phosphate <=> D-Ribose 5-phosphate. D-Ribose 5-phosphate <=> D-Ribulose 5-phosphate (R01056, EC 5.3.1.6). Catalysed by ribose 5-phosphate isomerase A: rpiA (NM686_007690), rpiA (NM686_013795).

[Pentose phosphate pathway, archaea, fructose-6P => ribose-5P (module M00580, complete in this genome)]
1. D-Fructose 6-phosphate <=> D-arabino-Hex-3-ulose 6-phosphate. D-arabino-Hex-3-ulose 6-phosphate <=> D-Fructose 6-phosphate (R05339, EC 5.3.1.27). Catalysed by 6-phospho-3-hexuloisomerase: hxlB (NM686_001840).
2. D-arabino-Hex-3-ulose 6-phosphate <=> D-Ribulose 5-phosphate. D-Ribulose 5-phosphate + Formaldehyde <=> D-arabino-Hex-3-ulose 6-phosphate (R05338, EC 4.1.2.43). Catalysed by 3-hexulose-6-phosphate synthase: hxlA (NM686_001835), hxlA (NM686_019235).
3. D-Ribulose 5-phosphate <=> D-Ribose 5-phosphate. Reaction R01056 (rpiA), as in step 5 of module M00007.

[Assimilatory sulfate reduction, sulfate => H2S (module M00176, complete in this genome)]
1. Sulfate <=> Adenylyl sulfate. ATP + Sulfate <=> Diphosphate + Adenylyl sulfate (R00529, EC 2.7.7.4). Catalysed by sulfate adenylyltransferase subunit 2: cysD (NM686_001125), cysD (NM686_013870).
2. Adenylyl sulfate <=> 3'-Phosphoadenylyl sulfate. ATP + Adenylyl sulfate <=> ADP + 3'-Phosphoadenylyl sulfate (R00509, EC 2.7.1.25). Catalysed by adenylylsulfate kinase: cysC (NM686_003365).
3. 3'-Phosphoadenylyl sulfate <=> Sulfite. Reaction R02021.
4. Sulfite <=> Hydrogen sulfide. Reaction R00858 or R00859.

[Phosphate acetyltransferase-acetate kinase pathway, acetyl-CoA => acetate (module M00579, complete in this genome)]
1. Acetyl-CoA <=> Acetyl phosphate. Acetyl-CoA + Orthophosphate <=> CoA + Acetyl phosphate (R00230, EC 2.3.1.8). Catalysed by phosphate acetyltransferase: pta (NM686_004765).
2. Acetyl phosphate <=> Acetate. ATP + Acetate <=> ADP + Acetyl phosphate (R00315, EC 2.7.2.1). Catalysed by acetate kinase: NM686_004750.

[CAM (Crassulacean acid metabolism), dark (module M00168, complete in this genome)]
1. Phosphoenolpyruvate + CO2 <=> Oxaloacetate. Orthophosphate + Oxaloacetate <=> H2O + Phosphoenolpyruvate + CO2 (R00345, EC 4.1.1.31). Catalysed by phosphoenolpyruvate carboxylase: ppc (NM686_009595).
2. Oxaloacetate <=> (S)-Malate. (S)-Malate + NAD+ <=> Oxaloacetate + NADH + H+ (R00342, EC 1.1.1.37). Catalysed by malate dehydrogenase: NM686_010325.

[Reductive citrate cycle (Arnon-Buchanan cycle) (module M00173, partly present)]
1. Acetyl-CoA <=> Pyruvate. 2 Reduced ferredoxin + Acetyl-CoA + CO2 + 2 H+ <=> 2 Oxidized ferredoxin + Pyruvate + CoA (R01196, EC 1.2.7.1). Catalysed by pyruvate-ferredoxin/flavodoxin oxidoreductase: nifJ (NM686_009975). Alternatively: Pyruvate + CoA + Oxidized flavodoxin <=> Acetyl-CoA + CO2 + Reduced flavodoxin (R10866, EC 1.2.8.1). Catalysed by pyruvate-ferredoxin/flavodoxin oxidoreductase: nifJ.
2. Pyruvate <=> Phosphoenolpyruvate. ATP + Pyruvate + H2O <=> AMP + Phosphoenolpyruvate + Orthophosphate (R00199, EC 2.7.9.2). Catalysed by pyruvate, water dikinase: ppsA (NM686_004740). Alternatively: ATP + Pyruvate + Orthophosphate <=> AMP + Phosphoenolpyruvate + Diphosphate (R00206, EC 2.7.9.1). Catalysed by pyruvate, orthophosphate dikinase: ppdK (NM686_008985).
3. Phosphoenolpyruvate <=> Oxaloacetate. Reaction R00345 (ppc), as in step 1 of module M00168.
4. Oxaloacetate <=> (S)-Malate. Reaction R00342 (NM686_010325), as in step 2 of module M00168.
5. (S)-Malate <=> Fumarate. (S)-Malate <=> Fumarate + H2O (R01082, EC 4.2.1.2). Catalysed by fumarate hydratase, class I: NM686_021685.
6. Fumarate <=> Succinate. Quinone + Succinate <=> Hydroquinone + Fumarate (R02164, EC 1.3.5.1). Catalysed by succinate dehydrogenase flavoprotein subunit: sdhA (NM686_012170); succinate dehydrogenase iron-sulfur subunit: NM686_012165; succinate dehydrogenase cytochrome b subunit: sdhC (NM686_012180).
7. Succinate <=> Succinyl-CoA. ATP + Succinate + CoA <=> ADP + Orthophosphate + Succinyl-CoA (R00405, EC 6.2.1.5). Catalysed by succinyl-CoA synthetase alpha subunit: sucD (NM686_018690); succinyl-CoA synthetase beta subunit: sucC (NM686_018685).
8. Succinyl-CoA <=> 2-Oxoglutarate. Reaction R01197.
9. 2-Oxoglutarate <=> Isocitrate. Isocitrate + NADP+ <=> 2-Oxoglutarate + CO2 + NADPH + H+ (R00267, EC 1.1.1.42). Catalysed by isocitrate dehydrogenase: NM686_000865.
10. Isocitrate <=> cis-Aconitate. Isocitrate <=> cis-Aconitate + H2O (R01900, EC 4.2.1.3). Catalysed by aconitate hydratase 2 / 2-methylisocitrate dehydratase: acnB (NM686_012090).
11. cis-Aconitate <=> Citrate. Citrate <=> cis-Aconitate + H2O (R01325, EC 4.2.1.3). Catalysed by aconitate hydratase 2 / 2-methylisocitrate dehydratase: acnB.
12. Citrate <=> (3S)-Citryl-CoA. Reaction R01322.
13. (3S)-Citryl-CoA <=> Oxaloacetate + Acetyl-CoA. Reaction R00354.

[Pentose phosphate pathway (Pentose phosphate cycle) (module M00004, partly present)]
1. beta-D-Glucose 6-phosphate <=> D-Glucono-1,5-lactone 6-phosphate. Reaction R02736 (zwf), as in step 1 of module M00006. Alternatively: Reaction R10907 (zwf), as in step 1 of module M00006.
2. D-Glucono-1,5-lactone 6-phosphate <=> 6-Phospho-D-gluconate. Reaction R02035 (pgl), as in step 2 of module M00006.
3. 6-Phospho-D-gluconate <=> D-Ribulose 5-phosphate. Reaction R01528 (gnd), as in step 3 of module M00006. Alternatively: Reaction R10221 (gnd), as in step 3 of module M00006.
4. D-Ribulose 5-phosphate <=> D-Xylulose 5-phosphate. Reaction R01529 (rpe), as in step 4 of module M00007.
5. From the product of step 3: D-Ribulose 5-phosphate <=> D-Ribose 5-phosphate. Reaction R01056 (rpiA), as in step 5 of module M00007.
6. D-Ribose 5-phosphate + D-Xylulose 5-phosphate <=> Sedoheptulose 7-phosphate + D-Glyceraldehyde 3-phosphate. Reaction R01641 (tkt), as in step 3 of module M00007.
7. Sedoheptulose 7-phosphate + D-Glyceraldehyde 3-phosphate <=> D-Erythrose 4-phosphate + D-Fructose 6-phosphate. Reaction R08575.
8. D-Erythrose 4-phosphate + D-Xylulose 5-phosphate <=> D-Fructose 6-phosphate + D-Glyceraldehyde 3-phosphate. Reaction R01067 (tkt), as in step 1 of module M00007.
9. D-Fructose 6-phosphate <=> alpha-D-Glucose 6-phosphate. alpha-D-Glucose 6-phosphate <=> D-Fructose 6-phosphate (R13199, EC 5.3.1.9). Catalysed by glucose-6-phosphate isomerase: pgi (NM686_021290).
10. alpha-D-Glucose 6-phosphate <=> beta-D-Glucose 6-phosphate (R02739, EC 5.3.1.9). Catalysed by glucose-6-phosphate isomerase: pgi.

[Reductive pentose phosphate cycle (Calvin cycle) (module M00165, partly present)]
1. CO2 + D-Ribulose 1,5-bisphosphate <=> 3-Phospho-D-glycerate. Reaction R00024.
2. 3-Phospho-D-glycerate <=> 3-Phospho-D-glyceroyl phosphate. ATP + 3-Phospho-D-glycerate <=> ADP + 3-Phospho-D-glyceroyl phosphate (R01512, EC 2.7.2.3). Catalysed by phosphoglycerate kinase: NM686_005335.
3. 3-Phospho-D-glyceroyl phosphate <=> D-Glyceraldehyde 3-phosphate. D-Glyceraldehyde 3-phosphate + Orthophosphate + NAD+ <=> 3-Phospho-D-glyceroyl phosphate + NADH + H+ (R01061, EC 1.2.1.12). Catalysed by glyceraldehyde 3-phosphate dehydrogenase (phosphorylating): gap (NM686_017025).
4. D-Glyceraldehyde 3-phosphate <=> Glycerone phosphate (R01015, EC 5.3.1.1). Catalysed by triosephosphate isomerase (TIM): tpiA (NM686_004995).
5. D-Glyceraldehyde 3-phosphate + Glycerone phosphate <=> D-Fructose 1,6-bisphosphate. D-Fructose 1,6-bisphosphate <=> Glycerone phosphate + D-Glyceraldehyde 3-phosphate (R01068, EC 4.1.2.13). Catalysed by fructose-bisphosphate aldolase, class II: fbaA (NM686_001860), fba (NM686_003680).
6. D-Fructose 1,6-bisphosphate <=> D-Fructose 6-phosphate. Reaction R00762.
7. D-Fructose 6-phosphate + D-Glyceraldehyde 3-phosphate <=> D-Erythrose 4-phosphate + D-Xylulose 5-phosphate. Reaction R01067 (tkt), as in step 1 of module M00007.
8. D-Erythrose 4-phosphate + Glycerone phosphate <=> Sedoheptulose 1,7-bisphosphate. Sedoheptulose 1,7-bisphosphate <=> Glycerone phosphate + D-Erythrose 4-phosphate (R01829, EC 4.1.2.13). Catalysed by fructose-bisphosphate aldolase, class II: fbaA, fba.
9. From the product of step 7: D-Erythrose 4-phosphate + D-Fructose 6-phosphate <=> Sedoheptulose 7-phosphate + D-Glyceraldehyde 3-phosphate. Reaction R08575.
10. From the product of step 8: Sedoheptulose 1,7-bisphosphate <=> Sedoheptulose 7-phosphate. Reaction R01845.
11. Sedoheptulose 7-phosphate + D-Glyceraldehyde 3-phosphate <=> D-Ribose 5-phosphate + D-Xylulose 5-phosphate. Reaction R01641 (tkt), as in step 3 of module M00007.
12. D-Ribose 5-phosphate <=> D-Ribulose 5-phosphate. Reaction R01056 (rpiA), as in step 5 of module M00007.
13. From the product of step 11: D-Xylulose 5-phosphate <=> D-Ribulose 5-phosphate. Reaction R01529 (rpe), as in step 4 of module M00007.
14. D-Ribulose 5-phosphate <=> D-Ribulose 1,5-bisphosphate. Reaction R01523.

[Formaldehyde assimilation, serine pathway (module M00346, partly present)]
1. Glycine <=> L-Serine. Reaction R00945.
2. L-Serine <=> Hydroxypyruvate. L-Serine + Glyoxylate <=> Hydroxypyruvate + Glycine (R00588, EC 2.6.1.45). Catalysed by alanine-glyoxylate transaminase / serine-glyoxylate transaminase / serine-pyruvate transaminase: NM686_005350.
3. Hydroxypyruvate <=> D-Glycerate. Reaction R01388.
4. D-Glycerate <=> 2-Phospho-D-glycerate. Reaction R08572.
5. 2-Phospho-D-glycerate <=> Phosphoenolpyruvate. 2-Phospho-D-glycerate <=> Phosphoenolpyruvate + H2O (R00658, EC 4.2.1.11). Catalysed by enolase 1/2/3: eno (NM686_003635).
6. Phosphoenolpyruvate <=> Oxaloacetate. Reaction R00345 (ppc), as in step 1 of module M00168.
7. Oxaloacetate <=> (S)-Malate. Reaction R00342 (NM686_010325), as in step 2 of module M00168.
8. (S)-Malate <=> L-Malyl-CoA. ATP + (S)-Malate + CoA <=> ADP + Orthophosphate + L-Malyl-CoA (R01256, EC 6.2.1.9). Catalysed by malate-CoA ligase subunit alpha: sucD (NM686_005365); malate-CoA ligase subunit beta: NM686_005360.
9. L-Malyl-CoA <=> Glyoxylate. L-Malyl-CoA <=> Acetyl-CoA + Glyoxylate (R00473, EC 4.1.3.24). Catalysed by malyl-CoA/(S)-citramalyl-CoA lyase: NM686_005355.
10. Glyoxylate <=> Glycine. Reaction R00588 (NM686_005350), as in step 2 of module M00346.

[Further reactions]
* Acetyl-CoA <=> Malonyl-CoA. ATP + Acetyl-CoA + HCO3- <=> ADP + Orthophosphate + Malonyl-CoA (R00742, EC 6.4.1.2). Catalysed by acetyl-CoA carboxylase, biotin carboxylase subunit: accC (NM686_016975); acetyl-CoA carboxylase carboxyl transferase subunit alpha: accA (NM686_003665); acetyl-CoA carboxylase biotin carboxyl carrier protein: accB (NM686_016980).
* Propanoyl-CoA <=> L-erythro-3-Methylmalyl-CoA. Propanoyl-CoA + Glyoxylate <=> L-erythro-3-Methylmalyl-CoA (R00934, EC 4.1.3.24). Catalysed by malyl-CoA/(S)-citramalyl-CoA lyase: NM686_005355.
* (3S)-Citramalyl-CoA <=> Acetyl-CoA + Pyruvate (R00237, EC 4.1.3.25). Catalysed by malyl-CoA/(S)-citramalyl-CoA lyase: NM686_005355.
* Oxaloacetate + Acetyl-CoA <=> Citrate. Citrate + CoA <=> Acetyl-CoA + H2O + Oxaloacetate (R00351, EC 2.3.3.1). Catalysed by citrate synthase: gltA (NM686_001210), NM686_012190.
* Isocitrate <=> Oxalosuccinate. Isocitrate + NADP+ <=> Oxalosuccinate + NADPH + H+ (R01899, EC 1.1.1.42). Catalysed by isocitrate dehydrogenase: NM686_000865.
* Oxalosuccinate <=> 2-Oxoglutarate. Oxalosuccinate <=> 2-Oxoglutarate + CO2 (R00268, EC 1.1.1.42). Catalysed by isocitrate dehydrogenase: NM686_000865.
* 2-Oxoglutarate <=> L-Glutamate. L-Glutamate + NADP+ + H2O <=> 2-Oxoglutarate + Ammonia + NADPH + H+ (R00248, EC 1.4.1.3, 1.4.1.4). Catalysed by glutamate dehydrogenase (NAD(P)+): NM686_008315; glutamate dehydrogenase (NADP+): gdhA (NM686_014030).
* Formylmethanofuran <=> 5-Formyl-5,6,7,8-tetrahydromethanopterin. Formylmethanofuran + 5,6,7,8-Tetrahydromethanopterin <=> Methanofuran + 5-Formyl-5,6,7,8-tetrahydromethanopterin (R03390, EC 2.3.1.101). Catalysed by formylmethanofuran--tetrahydromethanopterin N-formyltransferase: fhcD (NM686_019565).
* 5-Formyl-5,6,7,8-tetrahydromethanopterin <=> 5,10-Methenyltetrahydromethanopterin. 5,10-Methenyltetrahydromethanopterin + H2O <=> 5-Formyl-5,6,7,8-tetrahydromethanopterin + H+ (R03464, EC 3.5.4.27). Catalysed by methenyltetrahydromethanopterin cyclohydrolase: mch (NM686_014190).
* Acetate <=> Acetyl-CoA. ATP + Acetate + CoA <=> AMP + Diphosphate + Acetyl-CoA (R00235, EC 6.2.1.1). Catalysed by acetyl-CoA synthetase: acs (NM686_010085).
* (2R)-3-Sulfolactate <=> 3-Sulfopyruvate. (2R)-3-Sulfolactate + NAD+ <=> 3-Sulfopyruvate + NADH + H+ (R07136, EC 1.1.1.37). Catalysed by malate dehydrogenase: NM686_010325.
* L-Aspartate <=> 4-Phospho-L-aspartate. ATP + L-Aspartate <=> ADP + 4-Phospho-L-aspartate (R00480, EC 2.7.2.4). Catalysed by aspartate kinase: NM686_017700.
* 4-Phospho-L-aspartate <=> L-Aspartate 4-semialdehyde. L-Aspartate 4-semialdehyde + Orthophosphate + NADP+ <=> 4-Phospho-L-aspartate + NADPH + H+ (R02291, EC 1.2.1.11). Catalysed by aspartate-semialdehyde dehydrogenase: NM686_018850.
* 6-Phospho-D-gluconate <=> 2-Dehydro-3-deoxy-6-phospho-D-gluconate. 6-Phospho-D-gluconate <=> 2-Dehydro-3-deoxy-6-phospho-D-gluconate + H2O (R02036, EC 4.2.1.12). Catalysed by phosphogluconate dehydratase: edd (NM686_016350).
* Nitrite <=> Ammonia. Ammonia + 3 NAD+ + 2 H2O <=> Nitrite + 3 NADH + 3 H+ (R00787, EC 1.7.1.15, 1.7.1.4). Catalysed by nitrite reductase (NADH) large subunit: nirB (NM686_007590); nitrite reductase (NADH) small subunit: nirD (NM686_007595); nitrite reductase [NAD(P)H] large subunit: NM686_007530.
* Nitrite <=> Ammonia. Ammonia + 3 NADP+ + 2 H2O <=> Nitrite + 3 NADPH + 3 H+ (R00789, EC 1.7.1.4). Catalysed by nitrite reductase [NAD(P)H] large subunit: NM686_007530.
* Methanol <=> Formaldehyde. Methanol + 2 Ferricytochrome cL <=> Formaldehyde + 2 Ferrocytochrome cL + 2 H+ (R01146, EC 1.1.2.7). Catalysed by methanol dehydrogenase (cytochrome c) subunit 1: NM686_017370; methanol dehydrogenase (cytochrome c) subunit 2: NM686_017355.
* Thiosulfate <=> Sulfate. Thiosulfate + 5 H2O + 8 Ferricytochrome c <=> 2 Sulfate + 8 Ferrocytochrome c + 10 H+ (R10151). Catalysed by sulfur-oxidizing protein SoxZ: soxZ (NM686_009765).
* (Z)-But-2-ene-1,2,3-tricarboxylate <=> (2S,3R)-3-Hydroxybutane-1,2,3-tricarboxylate. (2S,3R)-3-Hydroxybutane-1,2,3-tricarboxylate <=> (Z)-But-2-ene-1,2,3-tricarboxylate + H2O (R04425, EC 4.2.1.99). Catalysed by aconitate hydratase 2 / 2-methylisocitrate dehydratase: acnB.
* Acetaldehyde <=> Acetylene. Acetaldehyde <=> Acetylene + H2O (R05380, EC 4.2.1.112). Catalysed by acetylene hydratase: NM686_006105.
* Pyruvate <=> Phosphoenolpyruvate. ATP + Pyruvate <=> ADP + Phosphoenolpyruvate (R00200, EC 2.7.1.40). Catalysed by pyruvate kinase: pyk (NM686_017020).
* Pyruvate <=> Acetyl-CoA. Pyruvate + CoA + NAD+ <=> Acetyl-CoA + CO2 + NADH + H+ (R00209, EC 1.2.1.104). Catalysed by pyruvate dehydrogenase E1 component: aceE (NM686_021460); dihydrolipoyl dehydrogenase: lpdA (NM686_021470); pyruvate dehydrogenase E2 component (dihydrolipoyllysine-residue acetyltransferase): aceF (NM686_021465).
* L-Glutamate <=> 2-Oxoglutarate. L-Glutamate + NAD+ + H2O <=> 2-Oxoglutarate + Ammonia + NADH + H+ (R00243, EC 1.4.1.3). Catalysed by glutamate dehydrogenase (NAD(P)+): NM686_008315.
* 2-Oxoglutarate <=> Succinyl-CoA. 2-Oxoglutarate + CoA + NAD+ <=> Succinyl-CoA + CO2 + NADH + H+ (R08549, EC 1.2.1.105). Catalysed by 2-oxoglutarate dehydrogenase E1 component: NM686_012555; dihydrolipoyl dehydrogenase: lpdA; 2-oxoglutarate dehydrogenase E2 component (dihydrolipoamide succinyltransferase): odhB (NM686_012560).
* L-Glutamate <=> L-Glutamyl-tRNA(Glu). tRNA(Glu) + L-Glutamate + ATP <=> L-Glutamyl-tRNA(Glu) + Diphosphate + AMP (R05578, EC 6.1.1.17). Catalysed by glutamyl-tRNA synthetase: gltX (NM686_003430).
* L-Glutamyl-tRNA(Glu) <=> (S)-4-Amino-5-oxopentanoate. L-Glutamyl-tRNA(Glu) + NADPH + H+ <=> (S)-4-Amino-5-oxopentanoate + tRNA(Glu) + NADP+ (R04109, EC 1.2.1.70). Catalysed by glutamyl-tRNA reductase: hemA (NM686_018545).
* (S)-4-Amino-5-oxopentanoate <=> 5-Aminolevulinate. 5-Aminolevulinate <=> (S)-4-Amino-5-oxopentanoate (R02272, EC 5.4.3.8). Catalysed by glutamate-1-semialdehyde 2,1-aminomutase: hemL (NM686_021705).
* 5-Aminolevulinate <=> Porphobilinogen. 2 5-Aminolevulinate <=> Porphobilinogen + 2 H2O (R00036, EC 4.2.1.24). Catalysed by porphobilinogen synthase: hemB (NM686_001810).
* Porphobilinogen <=> Hydroxymethylbilane. 4 Porphobilinogen + H2O <=> Hydroxymethylbilane + 4 Ammonia (R00084, EC 2.5.1.61). Catalysed by hydroxymethylbilane synthase: hemC (NM686_020405).
* Uroporphyrinogen III <=> Precorrin 2. 2 S-Adenosyl-L-methionine + Uroporphyrinogen III <=> 2 S-Adenosyl-L-homocysteine + Precorrin 2 (R03194, EC 2.1.1.107). Catalysed by uroporphyrin-III C-methyltransferase / precorrin-2 dehydrogenase / sirohydrochlorin ferrochelatase: cysG (NM686_004530), cysG (NM686_010840).
* Precorrin 2 <=> Sirohydrochlorin. Precorrin 2 + NAD+ <=> Sirohydrochlorin + NADH + H+ (R03947, EC 1.3.1.76). Catalysed by uroporphyrin-III C-methyltransferase / precorrin-2 dehydrogenase / sirohydrochlorin ferrochelatase: cysG.
* Isocitrate <=> 2-Oxoglutarate. Isocitrate + NAD+ <=> 2-Oxoglutarate + CO2 + NADH + H+ (R00709, EC 1.1.1.41). Catalysed by isocitrate dehydrogenase (NAD+): NM686_012100.
* 3-Phospho-D-glycerate <=> 3-Phosphonooxypyruvate. 3-Phospho-D-glycerate + NAD+ <=> 3-Phosphonooxypyruvate + NADH + H+ (R01513, EC 1.1.1.95). Catalysed by D-3-phosphoglycerate dehydrogenase / 2-oxoglutarate reductase: serA (NM686_007420).
* D-Ribose 5-phosphate <=> 5-Phospho-alpha-D-ribose 1-diphosphate. ATP + D-Ribose 5-phosphate <=> AMP + 5-Phospho-alpha-D-ribose 1-diphosphate (R01049, EC 2.7.6.1). Catalysed by ribose-phosphate pyrophosphokinase: NM686_018520.
* Glutaconyl-1-CoA <=> Crotonoyl-CoA. Glutaconyl-1-CoA <=> Crotonoyl-CoA + CO2 (R03028, EC 1.3.8.6, 7.2.4.5). Catalysed by carboxybiotin decarboxylase: NM686_011610.
* L-Serine <=> O-Acetyl-L-serine. L-Serine + Acetyl-CoA <=> O-Acetyl-L-serine + CoA (R00586, EC 2.3.1.30). Catalysed by serine O-acetyltransferase: cysE (NM686_003320), NM686_009185.
* Hydrogen sulfide + O-Acetyl-L-serine <=> Acetate + L-Cysteine. O-Acetyl-L-serine + Hydrogen sulfide <=> L-Cysteine + Acetate (R00897, EC 2.5.1.47). Catalysed by cysteine synthase: cysK (NM686_009135), cysK (NM686_009190), cysK (NM686_009385).
* 5,10-Methylenetetrahydromethanopterin <=> 5,10-Methenyltetrahydromethanopterin. 5,10-Methylenetetrahydromethanopterin + NADP+ <=> 5,10-Methenyltetrahydromethanopterin + NADPH (R08059, EC 1.5.1.-). Catalysed by methylene-tetrahydromethanopterin dehydrogenase: NM686_003305.
* 2-Phospho-D-glycerate <=> 3-Phospho-D-glycerate (R01518, EC 5.4.2.12). Catalysed by 2,3-bisphosphoglycerate-independent phosphoglycerate mutase: gpmI (NM686_008720).
* alpha-D-Glucose 6-phosphate <=> beta-D-Fructose 6-phosphate (R02740, EC 5.3.1.9). Catalysed by glucose-6-phosphate isomerase: pgi.
* Formate <=> CO2. Formate + NAD+ <=> H+ + CO2 + NADH (R00519, EC 1.17.1.9). Catalysed by formate dehydrogenase major subunit: fdhF (NM686_016280); formate dehydrogenase iron-sulfur subunit: NM686_016275.
* Formaldehyde <=> 5,10-Methylenetetrahydromethanopterin. 5,6,7,8-Tetrahydromethanopterin + Formaldehyde <=> 5,10-Methylenetetrahydromethanopterin + H2O (R08058, EC 4.2.1.147). Catalysed by 5,6,7,8-tetrahydromethanopterin hydro-lyase: fae (NM686_014175), fae (NM686_021075).
* L-Aspartate 4-semialdehyde <=> (2S,4S)-4-Hydroxy-2,3,4,5-tetrahydrodipicolinate. L-Aspartate 4-semialdehyde + Pyruvate <=> (2S,4S)-4-Hydroxy-2,3,4,5-tetrahydrodipicolinate + H2O (R10147, EC 4.3.3.7). Catalysed by 4-hydroxy-tetrahydrodipicolinate synthase: dapA (NM686_011150).
* Ammonia <=> L-Glutamine. ATP + L-Glutamate + Ammonia <=> ADP + Orthophosphate + L-Glutamine (R00253, EC 6.3.1.2). Catalysed by glutamine synthetase: glnA (NM686_016450).
* Acrylic acid <=> Acrylamide. Acrylic acid + Ammonia <=> Acrylamide + H2O (R05551, EC 3.5.1.4). Catalysed by amidase: NM686_006025.
* O-Succinyl-L-homoserine + Hydrogen sulfide <=> L-Homocysteine + Succinate (R01288, EC 2.5.1.-). Catalysed by O-succinylhomoserine sulfhydrylase: NM686_008030.
* Thiosulfate <=> Sulfite. Thiosulfate + Cyanide ion <=> Sulfite + Thiocyanate (R01931, EC 2.8.1.1). Catalysed by thiosulfate/3-mercaptopyruvate sulfurtransferase: NM686_018050.
* D-Glucose 1-phosphate <=> UDP-glucose. UTP + D-Glucose 1-phosphate <=> Diphosphate + UDP-glucose (R00289, EC 2.7.7.9). Catalysed by UTP--glucose-1-phosphate uridylyltransferase: galU (NM686_008115).
* UDP-glucose <=> UDP-glucuronate. UDP-glucose + H2O + 2 NAD+ <=> UDP-glucuronate + 2 NADH + 2 H+ (R00286, EC 1.1.1.22). Catalysed by UDPglucose 6-dehydrogenase: NM686_000280.
* Ethanol <=> Acetaldehyde. Ethanol + NADP+ <=> Acetaldehyde + NADPH + H+ (R00746, EC 1.1.1.2). Catalysed by alcohol dehydrogenase (NADP+): NM686_007615.
* Ethanol <=> Acetaldehyde. Ethanol + NAD+ <=> Acetaldehyde + NADH + H+ (R00754, EC 1.1.1.1). Catalysed by alcohol dehydrogenase, propanol-preferring: NM686_012235.
* D-Fructose 1-phosphate <=> Glycerone phosphate. D-Fructose 1-phosphate <=> Glycerone phosphate + D-Glyceraldehyde (R02568, EC 4.1.2.13). Catalysed by fructose-bisphosphate aldolase, class II: fbaA, fba.
* beta-D-Glucose <=> beta-D-Glucose 6-phosphate. ATP + beta-D-Glucose <=> ADP + beta-D-Glucose 6-phosphate (R01600, EC 2.7.1.2). Catalysed by glucokinase: glk (NM686_021320).
* beta-D-Glucose <=> beta-D-Glucose 6-phosphate. Polyphosphate + beta-D-Glucose <=> Polyphosphate + beta-D-Glucose 6-phosphate (R02187, EC 2.7.1.63). Catalysed by polyphosphate glucokinase: NM686_009105.
* alpha-D-Glucose <=> alpha-D-Glucose 6-phosphate. ATP + alpha-D-Glucose <=> ADP + alpha-D-Glucose 6-phosphate (R01786, EC 2.7.1.2). Catalysed by glucokinase: glk.
* alpha-D-Glucose <=> alpha-D-Glucose 6-phosphate. Polyphosphate + alpha-D-Glucose <=> Polyphosphate + alpha-D-Glucose 6-phosphate (R02189, EC 2.7.1.63). Catalysed by polyphosphate glucokinase: NM686_009105.
* D-Glucose 1-phosphate <=> alpha-D-Glucose 6-phosphate (R00959, EC 5.4.2.2). Catalysed by phosphoglucomutase: NM686_001390.
* Butanoyl-CoA <=> Crotonoyl-CoA. Butanoyl-CoA + NAD+ <=> Crotonoyl-CoA + NADH + H+ (R01171, EC 1.3.1.44). Catalysed by enoyl-[acyl-carrier protein] reductase / trans-2-enoyl-CoA reductase (NAD+): NM686_018115.
* Benzoyl phosphate <=> Benzoate. Benzoyl phosphate + H2O <=> Benzoate + Orthophosphate (R01421, EC 3.6.1.7). Catalysed by acylphosphatase: NM686_021535.
* Cholesterol <=> Cholest-4-en-3-one. Cholesterol + Oxygen <=> Cholest-4-en-3-one + Hydrogen peroxide (R01459, EC 1.1.3.6). Catalysed by cholesterol oxidase: NM686_012215.
* O-Phospho-L-homoserine <=> L-Threonine. O-Phospho-L-homoserine + H2O <=> L-Threonine + Orthophosphate (R01466, EC 4.2.3.1). Catalysed by threonine synthase: thrC (NM686_011125).
* L-Homoserine <=> L-Aspartate 4-semialdehyde. L-Homoserine + NAD+ <=> L-Aspartate 4-semialdehyde + NADH + H+ (R01773, EC 1.1.1.3). Catalysed by homoserine dehydrogenase: NM686_011120.
* L-Homoserine <=> L-Aspartate 4-semialdehyde. L-Homoserine + NADP+ <=> L-Aspartate 4-semialdehyde + NADPH + H+ (R01775, EC 1.1.1.3). Catalysed by homoserine dehydrogenase: NM686_011120.
* L-Homoserine <=> O-Succinyl-L-homoserine. Succinyl-CoA + L-Homoserine <=> CoA + O-Succinyl-L-homoserine (R01777, EC 2.3.1.46). Catalysed by homoserine O-succinyltransferase/O-acetyltransferase: NM686_003470.
* N-Succinyl-LL-2,6-diaminoheptanedioate <=> LL-2,6-Diaminoheptanedioate. N-Succinyl-LL-2,6-diaminoheptanedioate + H2O <=> Succinate + LL-2,6-Diaminoheptanedioate (R02734, EC 3.5.1.18). Catalysed by succinyl-diaminopimelate desuccinylase: dapE (NM686_017215).
* LL-2,6-Diaminoheptanedioate <=> meso-2,6-Diaminoheptanedioate (R02735, EC 5.1.1.7). Catalysed by diaminopimelate epimerase: dapF (NM686_020310).
* meso-2,6-Diaminoheptanedioate <=> L-Lysine. meso-2,6-Diaminoheptanedioate <=> L-Lysine + CO2 (R00451, EC 4.1.1.20). Catalysed by diaminopimelate decarboxylase: lysA (NM686_020315).
* O-Phospho-L-serine <=> 3-Phosphonooxypyruvate. O-Phospho-L-serine + 2-Oxoglutarate <=> 3-Phosphonooxypyruvate + L-Glutamate (R04173, EC 2.6.1.52). Catalysed by phosphoserine aminotransferase: serC (NM686_009915).
* 2,3,4,5-Tetrahydrodipicolinate <=> (2S,4S)-4-Hydroxy-2,3,4,5-tetrahydrodipicolinate. 2,3,4,5-Tetrahydrodipicolinate + NAD+ + H2O <=> (2S,4S)-4-Hydroxy-2,3,4,5-tetrahydrodipicolinate + NADH + H+ (R04198, EC 1.17.1.8). Catalysed by 4-hydroxy-tetrahydrodipicolinate reductase: dapB (NM686_004955).
* 2,3,4,5-Tetrahydrodipicolinate <=> (2S,4S)-4-Hydroxy-2,3,4,5-tetrahydrodipicolinate. 2,3,4,5-Tetrahydrodipicolinate + NADP+ + H2O <=> (2S,4S)-4-Hydroxy-2,3,4,5-tetrahydrodipicolinate + NADPH + H+ (R04199, EC 1.17.1.8). Catalysed by 4-hydroxy-tetrahydrodipicolinate reductase: dapB.
* 2,3,4,5-Tetrahydrodipicolinate <=> N-Succinyl-2-L-amino-6-oxoheptanedioate. Succinyl-CoA + 2,3,4,5-Tetrahydrodipicolinate + H2O <=> CoA + N-Succinyl-2-L-amino-6-oxoheptanedioate (R04365, EC 2.3.1.117). Catalysed by 2,3,4,5-tetrahydropyridine-2,6-dicarboxylate N-succinyltransferase: dapD (NM686_019100).
* N-Succinyl-LL-2,6-diaminoheptanedioate <=> N-Succinyl-2-L-amino-6-oxoheptanedioate. N-Succinyl-LL-2,6-diaminoheptanedioate + 2-Oxoglutarate <=> N-Succinyl-2-L-amino-6-oxoheptanedioate + L-Glutamate (R04475, EC 2.6.1.17). Catalysed by acetylornithine/N-succinyldiaminopimelate aminotransferase: NM686_007720; N-succinyldiaminopimelate aminotransferase: dapC (NM686_019095).
* 2-Chloroethanol <=> Chloroacetaldehyde. 2-Chloroethanol + 2 Ferricytochrome cL <=> Chloroacetaldehyde + 2 Ferrocytochrome cL + 2 H+ (R09128, EC 1.1.2.7). Catalysed by methanol dehydrogenase (cytochrome c) subunit 1: NM686_017370; methanol dehydrogenase (cytochrome c) subunit 2: NM686_017355.
* trans-3-Chloro-2-propene-1-ol <=> trans-3-Chloroallyl aldehyde. trans-3-Chloro-2-propene-1-ol + NAD+ <=> trans-3-Chloroallyl aldehyde + NADH + H+ (R05233, EC 1.1.1.1). Catalysed by alcohol dehydrogenase, propanol-preferring: NM686_012235.
* cis-3-Chloro-2-propene-1-ol <=> cis-3-Chloroallyl aldehyde. cis-3-Chloro-2-propene-1-ol + NAD+ <=> cis-3-Chloroallyl aldehyde + NADH + H+ (R05234, EC 1.1.1.1). Catalysed by alcohol dehydrogenase, propanol-preferring: NM686_012235.
* 1-Hydroxymethylnaphthalene <=> 1-Naphthaldehyde. 1-Hydroxymethylnaphthalene + NAD+ <=> 1-Naphthaldehyde + NADH + H+ (R06917, EC 1.1.1.1). Catalysed by alcohol dehydrogenase, propanol-preferring: NM686_012235.
* (2-Naphthyl)methanol <=> 2-Naphthaldehyde. (2-Naphthyl)methanol + NAD+ <=> 2-Naphthaldehyde + NADH + H+ (R06927, EC 1.1.1.1). Catalysed by alcohol dehydrogenase, propanol-preferring: NM686_012235.
* 2-Phenylacetamide <=> Phenylacetic acid. 2-Phenylacetamide + H2O <=> Phenylacetic acid + Ammonia (R02540, EC 3.5.1.4). Catalysed by amidase: NM686_006025.
* Benzamide <=> Benzoate. Benzamide + H2O <=> Benzoate + Ammonia (R05590, EC 3.5.1.4). Catalysed by amidase: NM686_006025.
* Ethanol <=> Acetaldehyde. Ethanol + 2 Ferricytochrome cL <=> Acetaldehyde + 2 Ferrocytochrome cL + 2 H+ (R09127, EC 1.1.2.7). Catalysed by methanol dehydrogenase (cytochrome c) subunit 1: NM686_017370; methanol dehydrogenase (cytochrome c) subunit 2: NM686_017355.

[Other genes on the map]
* moxJ (NM686_017365): mxaJ protein [K16254]
* moxG (NM686_017360): cytochrome c-L [K16255]

[Modules complete in this genome]
* Pentose phosphate pathway, oxidative phase, glucose-6P => ribulose-5P (M00006)
* Pentose phosphate pathway, non-oxidative phase, fructose-6P => ribose-5P (M00007)
* Entner-Doudoroff pathway, glucose-6P => glyceraldehyde-3P + pyruvate (M00008)
* Assimilatory sulfate reduction, sulfate => H2S (M00176)
* Phosphate acetyltransferase-acetate kinase pathway, acetyl-CoA => acetate (M00579)
* Pentose phosphate pathway, archaea, fructose-6P => ribose-5P (M00580)
* CAM (Crassulacean acid metabolism), dark (M00168)

[Related pathways]
* Glycolysis / Gluconeogenesis; Citrate cycle (TCA cycle); Pentose phosphate pathway; Fructose and mannose metabolism; Ascorbate and aldarate metabolism; Purine metabolism; Glycine, serine and threonine metabolism; Lysine biosynthesis; Lysine degradation; Tyrosine metabolism; Phenylalanine metabolism; Chlorocyclohexane and chlorobenzene degradation; Fluorobenzoate degradation; Inositol phosphate metabolism; Pyruvate metabolism; Toluene degradation; Chloroalkane and chloroalkene degradation; Naphthalene degradation; Aminobenzoate degradation; Glyoxylate and dicarboxylate metabolism; Nitrotoluene degradation; Styrene degradation; Methane metabolism; Carbon fixation by Calvin cycle; Other carbon fixation pathways; Vitamin B6 metabolism; Nicotinate and nicotinamide metabolism; Nitrogen metabolism; Sulfur metabolism
